Path2Models BMID000000142588: Chloroalkane and chloroalkene degradation
Organism: Terriglobus roseus (strain DSM 18391 / NRRL B-41598 / KBS 63)
4 reactions and 5 genes.
The model assigns no subsystems; reactions are grouped by the KEGG pathway of their KEGG reaction, so a group may be only a fragment of its pathway. Arrows are two-way because the pipeline did not curate directions.

1. trans-3-Chloro-2-propene-1-ol:NAD+ oxidoreductase (MNXR15972_i), EC 1.1.1.1
   H(+) + NADH(2-) + trans-3-Chloroallyl aldehyde <=> 3-chloroprop-2-en-1-ol + NAD(+)  (intracellular)
   Genes: Terro_2197 or Terro_2561

2. cis-3-chloro-2-propene-1-ol:NAD+ oxidoreductase (MNXR15973_i), EC 1.1.1.1
   H(+) + NADH(2-) + cis-3-Chloroallyl aldehyde <=> cis-3-chloroprop-2-en-1-ol + NAD(+)  (intracellular)
   Genes: Terro_2197 or Terro_2561

3. 2-chloroethanol:cytochrome c oxidoreductase (MNXR59819_i), EC 1.1.2.8
   2 H(+) + chloroacetaldehyde + 2 ferrocytochrome c <=> 2 ferricytochrome c + 2-chloroethanol  (intracellular)
   Genes: Terro_0082 or Terro_2792 or Terro_4026

4. 2-chloroethanol:cytochrome c oxidoreductase (MNXR61041_i), EC 1.1.2.7
   2 H(+) + 2 a reduced cytochrome cL + chloroacetaldehyde <=> 2-chloroethanol + 2 Cytochrome cL  (intracellular)
   Genes: Terro_0082 or Terro_2792 or Terro_4026